Organism: Homo sapiens
Category: Metabolic

## Summary
A triglyceride (TG, triacylglycerol, TAG, or triacylglyceride) is an ester derived from glycerol and three fatty acids. Triglycerides are the main constituents of body fat in humans and other animals, as well as vegetable fat. They are also present in the blood to enable the bidirectional transference of adipose fat and blood glucose from the liver, and are a major component of human skin oils. (Wikipedia) De novo biosynthesis of triglycerides is also known as the phosphatidic acid pathway, and it is mainly associated with the liver and adipose tissue. All membrane-localized enzymes are coloured dark green in the image. First, dihydroxyacetone phosphate (or glycerone phosphate) from glycolysis is used by the cytosolic enzyme glycerol-3-phosphate dehydrogenase [NAD(+)] to synthesize sn-glycerol 3-phosphate. Second, the mitochondrial outer membrane enzyme glycerol-3-phosphate acyltransferase esterifies an acyl-group to the sn-1 position of sn-glycerol 3-phosphate to form 1-acyl-sn-glycerol 3-phosphate (lysophosphatidic acid or LPA). The next three steps are localized to the endoplasmic reticulum membrane. The enzyme 1-acyl-sn-glycerol-3-phosphate acyltransferase converts LPA into phosphatidic acid (1,2-diacyl-sn-glycerol 3-phosphate) by esterifying an acyl-group to the sn-2 position of the glycerol backbone. Next, magnesium-dependent phosphatidate phosphatase catalyzes the conversion of phosphatidic acid into diacylglycerol. Last, the enzyme diacylglycerol O-acyltransferase synthesizes triacylglycerol from diacylglycerol and a fatty acyl-CoA.

## Proteins
Glycerol-3-phosphate acyltransferase 1, mitochondrial (GPAM, Q9HCL2); Glycerol-3-phosphate dehydrogenase [NAD(+)], cytoplasmic (GPD1, P21695); 1-acyl-sn-glycerol-3-phosphate acyltransferase alpha (AGPAT1, Q99943); Diacylglycerol O-acyltransferase 1 (DGAT1, O75907); Phosphatidate phosphatase LPIN1 (LPIN1, Q14693)

## Metabolites
Adrenoyl-CoA; Coenzyme A; DG(24:0/22:4(7Z,10Z,13Z,16Z)/0:0); Dihydroxyacetone phosphate; Glycerol 3-phosphate; Hydrogen Ion; LPA(24:0/0:0); NAD; NADH; Oleoyl-CoA; PA(24:0/22:4(7Z,10Z,13Z,16Z)); Phosphate; TG(24:0/22:4(7Z,10Z,13Z,16Z)/18:1(9Z)); Tetracosanoyl-CoA; Water

## Reactions and transport
1. NADH + Dihydroxyacetone phosphate + Hydrogen Ion => NAD + Glycerol 3-phosphate; catalysed by Glycerol-3-phosphate dehydrogenase [NAD(+)], cytoplasmic (GPD1)
2. Tetracosanoyl-CoA + Glycerol 3-phosphate => Coenzyme A + LPA(24:0/0:0); catalysed by Glycerol-3-phosphate acyltransferase 1, mitochondrial (GPAM)
3. LPA(24:0/0:0) + Adrenoyl-CoA => Coenzyme A + PA(24:0/22:4(7Z,10Z,13Z,16Z)); catalysed by 1-acyl-sn-glycerol-3-phosphate acyltransferase alpha (AGPAT1)
4. Water + PA(24:0/22:4(7Z,10Z,13Z,16Z)) => DG(24:0/22:4(7Z,10Z,13Z,16Z)/0:0) + Phosphate; catalysed by Phosphatidate phosphatase LPIN1 (LPIN1)
5. Oleoyl-CoA + DG(24:0/22:4(7Z,10Z,13Z,16Z)/0:0) => Coenzyme A + TG(24:0/22:4(7Z,10Z,13Z,16Z)/18:1(9Z)); catalysed by Diacylglycerol O-acyltransferase 1 (DGAT1)

## Linked pathways
Glycolysis via Dihydroxyacetone phosphate

## References
PMID 18238778, PMID 21873652, PMID 16214399, PMID 8944226, PMID 24549054, PMID 7772607, PMID 14702039, PMID 17974005

Pathway: De Novo Triacylglycerol Biosynthesis TG(24:0/22:4(7Z,10Z,13Z,16Z)/18:1(9Z)) (SMP0020475, PW021350)